Fructose and mannose metabolism in an organism or community that the file does not name
Subsystem of bin40.fa_assembly.RAST.mdl (vicru93/Community-scale-metabolic-modelling-in-AD), a genome-scale metabolic model of an organism or community that the file does not name. It holds 6 reactions and 16 genes.
The model file names no subsystems; reactions are grouped by the subsystem or pathway that their identifiers have in BiGG, VMH, KEGG or MetaCyc, so a group may be only a fragment of its pathway.

1. D-Fructose 1-phosphate D-glyceraldehyde-3-phosphate-lyase (rxn01870_c0), EC 4.1.2.13
   D-fructose-1-phosphate ⇌ Glycerone-phosphate + D-Glyceraldehyde  (cytosol)
   Genes: bin40.fa_assembly.RAST.CDS.2155_mRNA and bin40.fa_assembly.RAST.CDS.2155
   Rhea 30854, 30852; KEGG R02568; MetaNetX MNXR140842, MNXR99460

2. GDP-L-fucose:NADP+ 4-oxidoreductase (3,5-epimerizing) (rxn03962_c0), EC 1.1.1.271
   NADP + GDP-L-fucose ⇌ NADPH + H+ + GDP-4-dehydro-D-rhamnose  (cytosol)
   Genes: bin40.fa_assembly.RAST.CDS.1596 and bin40.fa_assembly.RAST.CDS.1596_mRNA and bin40.fa_assembly.RAST.CDS.1486_mRNA and bin40.fa_assembly.RAST.CDS.2227 and bin40.fa_assembly.RAST.CDS.1486 and bin40.fa_assembly.RAST.CDS.2227_mRNA
   Rhea 18888; KEGG R05692; MetaNetX MNXR138477

3. D-Mannose 6-phosphate 1,6-phosphomutase (rxn01329_c0), EC 5.4.2.8
   D-mannose-6-phosphate ⇌ D-Mannose1-phosphate  (cytosol)
   Genes: bin40.fa_assembly.RAST.CDS.2639 and bin40.fa_assembly.RAST.CDS.2639_mRNA
   Rhea 11143; KEGG R01818; MetaNetX MNXR101729, MNXR138640

4. GTP:alpha-D-mannose-1-phosphate guanylyltransferase (rxn00641_c0), EC 2.7.7.13
   GTP + D-Mannose1-phosphate → PPi + GDP-mannose  (cytosol)
   Genes: bin40.fa_assembly.RAST.CDS.1251 and bin40.fa_assembly.RAST.CDS.1251_mRNA
   Rhea 15232; KEGG R00885; MetaNetX MNXR101375, MNXR138572

5. GDP-mannose 4,6-hydro-lyase (GDP-4-dehydro-6-deoxy-D-mannose-forming) (rxn00642_c0), EC 4.2.1.47
   GDP-mannose → H2O + GDP-4-dehydro-D-rhamnose  (cytosol)
   Genes: bin40.fa_assembly.RAST.CDS.308_mRNA and bin40.fa_assembly.RAST.CDS.309_mRNA and bin40.fa_assembly.RAST.CDS.308 and bin40.fa_assembly.RAST.CDS.309
   Rhea 23821, 23823; KEGG R00888; MetaNetX MNXR100377

6. GDP:D-mannose-1-phosphate guanylyltransferase (rxn00640_c0), EC 2.7.7.22
   GDP + D-Mannose1-phosphate → Phosphate + GDP-mannose  (cytosol)
   Genes: bin40.fa_assembly.RAST.CDS.1251 and bin40.fa_assembly.RAST.CDS.1251_mRNA
   Rhea 12908; KEGG R00883; MetaNetX MNXR101376, MNXR138573